One subsystem of Model Exported from COBRA Toolbox (emilpaulitz/PCM), a genome-scale metabolic model of an organism or community that the file does not name: 3 reactions.

1. uracil hydro-lyase (adding D-ribose 5-phosphate;pseudouridine-5'-phosphate-forming), EC 4.2.1.70
   2 H+, proton + D-Ribose 5-phosphate + Uracil + 0.44804 prot_standard -> H2O, water + Pseudouridine 5'-phosphate  (chloroplast)
   Note: Evidence and GPR from Uniprot or BRENDA

2. uracil hydro-lyase (adding D-ribose 5-phosphate;pseudouridine-5'-phosphate-forming) (reversible), EC 4.2.1.70
   H2O, water + Pseudouridine 5'-phosphate + 0.44804 prot_standard -> 2 H+, proton + D-Ribose 5-phosphate + Uracil  (chloroplast)
   Note: Evidence and GPR from Uniprot or BRENDA

3. ATP:pseudouridine 5'-phosphotransferase, EC 2.7.1.83
   Adenosine 5-triphosphate + H+, proton + Pseudouridine + 0.44804 prot_standard -> Adenosine 5-diphosphate + Pseudouridine 5'-phosphate  (chloroplast)
   Note: Evidence and GPR from Uniprot or BRENDA

Subsystem: MetaCyc:pseudouridine degradation